One subsystem of Pseudomonas putida KT2440 merged with RP_model_1_4 (brsynth/rptools), a genome-scale metabolic model of Pseudomonas putida KT2440: 11 reactions and 7 genes.

1. R5827E5B4, EC 1.2.1.20
   5-oxopentanoate + H2O + NAD(+) <-> 2 H(+) + NADH + glutarate  (cytoplasm)
   Genes: DAVD_PSEPK

2. R99D6E588
   H2O + Delta(1)-piperideine-2-carboxylate <-> 6-amino-2-oxohexanoate  (cytoplasm)

3. R99DB4DDB, EC 1.13.12.2
   O2 + L-lysine -> CO2 + H2O + 5-ammoniopentanamide  (cytoplasm)
   Genes: Q88QV1_PSEPK

4. RACECDF77, EC 3.5.1.30
   H2O + 5-ammoniopentanamide -> NH4(+) + 5-aminopentanoate  (cytoplasm)
   Genes: Q88QV2_PSEPK

5. RFB242488, EC 2.6.1.48
   5-oxopentanoate + L-glutamate <-> 2-oxoglutarate + 5-aminopentanoate  (cytoplasm)
   Genes: DAVT_PSEPK

6. RB57A2DFA, EC 5.1.1.5, 5.1.1.9
   L-lysine <-> D-lysine  (cytoplasm)

7. RB9000BDA, EC 1.5.1.1, 1.5.1.21, 1.5.1.25
   H(+) + NADPH + Delta(1)-piperideine-2-carboxylate -> NADP(+) + L-pipecolate  (cytoplasm)
   Genes: Q88GX6_PSEPK

8. R686BCB95, EC 1.5.3.7
   O2 + L-pipecolate -> H(+) + H2O2 + L-1-piperideine-6-carboxylate  (cytoplasm)
   Genes: Q88CC4_PSEPK

9. R675ED909, EC 1.2.1.31, 1.4.1.18
   H(+) + H2O + L-1-piperideine-6-carboxylate <-> (S)-2-amino-6-oxohexanoate  (cytoplasm)

10. R1AFE463C, EC 1.2.1.31
   H2O + NAD(+) + (S)-2-amino-6-oxohexanoate -> 2 H(+) + NADH + L-2-aminoadipate  (cytoplasm)
   Genes: Q88CC3_PSEPK

11. RC856C6A, EC 4.1.1.18
   H(+) + L-lysine -> CO2 + cadaverine  (cytoplasm)

Subsystem: seed:Lysine degradation/Lysine to Aminoadipate